511145.12.PATRIC.KEGGprot.bhi (csbl/cdifficile_diet_interactions): Pentose phosphate pathway
Organism: an organism or community that the file does not name
25 reactions and 55 genes.
The model file names no subsystems; reactions are grouped by the subsystem or pathway that their identifiers have in BiGG, VMH, KEGG or MetaCyc, so a group may be only a fragment of its pathway.
Gene identifiers with a prefix, such as rle:pRL120009, appear to be sequence matches in KEGG and can belong to other species.

- D-Ribose + ATP <=> ribose-5-phosphate + ADP + H+ in the cytosol. Ribokinase (EC 2.7.1.15), encoded by rle:pRL120009 or ecg:E2348C_0066 or pvg:CRN77_11395 or amq:AMETH_1761 or ecf:ECH74115_5188 or mbj:KQ51_01759 or dzc:W909_18640 or sera:Ser39006_001455 or klw:DA718_23965 or vga:BSQ33_03655 or sera:Ser39006_000710 or pvl:AOB99_08105.
- ribose-5-phosphate <=> D-Ribulose5-phosphate in the cytosol. 5-phosphoribose isomerase (EC 5.3.1.6), encoded by eco:b4090 or hor:Hore_17930 or dfg:B0537_15720 or pcay:FRD00_24375 or eco:b2914.
- D-Ribulose5-phosphate <=> D-Xylulose5-phosphate in the cytosol. Erythrose-4-Phosphate Epimerase (EC 5.1.3.1), encoded by eco:b3386 or samy:DB32_007212.
- D-Xylulose5-phosphate + alpha-D-Ribose 5-phosphate <=> Sedoheptulose7-phosphate + Glyceraldehyde3-phosphate in the cytosol. Transketolase (EC 2.2.1.1), encoded by eco:b2465 or eco:b2935 or apv:Apar_0129.
- deoxyribose-5-phosphate <=> Glyceraldehyde3-phosphate + Acetaldehyde in the cytosol. 2-Deoxy-D-Ribose-5-Phosphate Acetaldehyde-Lyase (D-Glyceraldehyde-3-Phosphate-Forming) (EC 4.1.2.4), encoded by eco:b4381 or tid:Thein_0176.
- D-Xylulose5-phosphate + D-Erythrose4-phosphate <=> Glyceraldehyde3-phosphate + 6-O-phosphonato-beta-D-fructofuranose in the cytosol. D-Fructose 6-phosphate:D-glyceraldehyde-3-phosphate glycolaldehyde transferase (EC 2.2.1.1), encoded by eco:b2465 or eco:b2935 or apv:Apar_0129.
- Glyceraldehyde3-phosphate + Sedoheptulose7-phosphate <=> D-fructose-6-phosphate + D-Erythrose4-phosphate in the cytosol. Transaldolase (EC 2.2.1.2), encoded by ecoo:ECRM13514_0008 or cthm:CFE_0318 or lio:JL53_14880 or eco:b2464.
- 2-Keto-3-deoxy-6-phosphogluconate <=> Pyruvate + Glyceraldehyde3-phosphate in the cytosol. 2-Dehydro-3-Deoxy-D-Gluconate-6-Phosphate D-Glyceraldehyde-3-Phosphate-Lyase (EC 4.1.2.-, 4.1.2.14), encoded by eco:b1850.
- NADP + 6-Phospho-D-gluconate <=> NADPH + CO2 + D-Ribulose5-phosphate in the cytosol. Phosphogluconate Dehydrogenase (Decarboxylating) (EC 1.1.1.351, 1.1.1.44), encoded by eco:b2029 or mkr:MKOR_00050.
- ATP + ribose-5-phosphate <=> AMP + H+ + PRPP in the cytosol. 5-phosphoribose pyrophosphorylase (EC 2.7.6.1), encoded by mpl:Mpal_2695 or eco:b1207.
- Ribose 1,5-bisphosphate + ATP + H+ <=> ADP + PRPP in the cytosol. ATP:ribose-1,5-bisphosphate phosphotransferase (EC 2.7.4.23), encoded by eco:b4094.
- Ribose 1-phosphate <=> alpha-D-Ribose 5-phosphate in the cytosol. Phosphoglucomutase (EC 5.4.2.2, 5.4.2.7), encoded by eco:b4383 or eco:b3380 or eco:b0688 or stur:STURON_00823.
- deoxyribose-1-phosphate <=> deoxyribose-5-phosphate in the cytosol. 2-Deoxy-D-ribose 1-phosphate 1,5-phosphomutase (EC 5.4.2.7), encoded by eco:b4383 or eco:b3380.
- deoxyribose-5-phosphate + ADP + H+ <=> Thyminose + ATP in the cytosol. Deoxyribokinase (EC 2.7.1.15), encoded by rle:pRL120009 or ecg:E2348C_0066 or pvg:CRN77_11395 or amq:AMETH_1761 or ecf:ECH74115_5188 or mbj:KQ51_01759 or dzc:W909_18640 or sera:Ser39006_001455 or klw:DA718_23965 or vga:BSQ33_03655 or sera:Ser39006_000710 or pvl:AOB99_08105.
- NADP + beta-D-Glucose <=> Gluconolactone + NADPH + H+ in the cytosol. beta-D-Glucose:NADP+ 1-oxoreductase (EC 1.1.1.119, 1.1.1.47), encoded by add:HUW48_19375 or ttr:Tter_2119.
- NAD + beta-D-Glucose <=> NADH + H+ + Gluconolactone in the cytosol. beta-D-Glucose:NAD+ 1-oxoreductase (EC 1.1.1.118, 1.1.1.47), encoded by add:HUW48_19375 or ttr:Tter_2119.
- Q + ALPHA-D-GLUCOSE <=> Gluconolactone + QH2 in the cytosol. D-glucose:ubiquinone oxidoreductase (EC 1.1.5.2), encoded by eco:b0124 or hma:pNG7073.
- GLCN + NADP <=> 2-Dehydro-D-gluconate + NADPH + H+ in the cytosol. D-Gluconate:Nadp+ 2-Oxidoreductase (EC 1.1.1.215), encoded by eco:b3553.
- ATP + GLCN <=> 6-Phospho-D-gluconate + ADP + H+ in the cytosol. Gluconokinase (EC 2.7.1.12), encoded by ece:Z4805 or plul:FOB45_07860 or eco:b4268.
- 6-phospho-D-glucono-1-5-lactone + H2O <=> H+ + 6-Phospho-D-gluconate in the cytosol. 6-Phosphogluconolactonase (EC 3.1.1.31), encoded by eco:b0767 or scc:Spico_0154.
- 6-Phospho-D-gluconate => H2O + 2-Dehydro-3-deoxy-D-galactonate 6-phosphate in the cytosol. 6-Phospho-D-gluconate hydro-lyase(2-dehydro-3-deoxy-6-phospho-D-gluconate-forming) (EC 4.2.1.12), encoded by eco:b1851.
- ATP + 2-keto-3-deoxygluconate <=> ADP + H+ + 2-Dehydro-3-deoxy-D-galactonate 6-phosphate in the cytosol. ATP:2-dehydro-3-deoxy-D-gluconate 6-phosphotransferase (EC 2.7.1.45), encoded by dai:Desaci_1151 or eco:b3526.
- D-Glyceraldehyde + H2O + Oxidizedferredoxin <=> 3 H+ + Glycerate + Reducedferredoxin in the cytosol. glyceraldehyde ferredoxin oxidoreductase (EC 1.2.7.5), encoded by gpa:GPA_25520.
- ATP + Glycerate <=> 2-Phospho-D-glycerate + ADP + H+ in the cytosol. ATP:(R)-glycerate 2-phosphotransferase (EC 2.7.1.-, 2.7.1.165, 2.7.1.31), encoded by eco:b3124 or eco:b0514.
- NADP + beta-D-Glucose 6-phosphate <=> NADPH + H+ + 6-phospho-D-glucono-1-5-lactone in the cytosol. 6-phosphoglucose dehydrogenase (EC 1.1.1.49), encoded by eco:b1852.

Genes: rle:pRL120009, ecg:E2348C_0066, pvg:CRN77_11395, amq:AMETH_1761, ecf:ECH74115_5188, mbj:KQ51_01759, dzc:W909_18640, sera:Ser39006_001455, klw:DA718_23965, vga:BSQ33_03655, sera:Ser39006_000710, pvl:AOB99_08105, eco:b4381, tid:Thein_0176, eco:b4090, hor:Hore_17930, dfg:B0537_15720, pcay:FRD00_24375, eco:b2914, eco:b4383, eco:b3380, eco:b0688, stur:STURON_00823, add:HUW48_19375, ttr:Tter_2119, eco:b3553, eco:b3386, samy:DB32_007212, eco:b0124, hma:pNG7073, ece:Z4805, plul:FOB45_07860, eco:b4268, eco:b2465, eco:b2935, apv:Apar_0129, eco:b3124, eco:b0514, eco:b4094, eco:b0767, scc:Spico_0154, mpl:Mpal_2695, eco:b1207, ecoo:ECRM13514_0008, cthm:CFE_0318, lio:JL53_14880, eco:b2464, eco:b2029, mkr:MKOR_00050, gpa:GPA_25520, dai:Desaci_1151, eco:b3526, eco:b1851, eco:b1852, eco:b1850